pseudo reaction in an organism or community that the file does not name
Subsystem of Model Exported from COBRA Toolbox (emilpaulitz/PCM), a genome-scale metabolic model of an organism or community that the file does not name. It holds 20 reactions.

- 0.1305 beta-Carotene + [PR010401] Chlorophyll_a + 0.3212 [PR010401] Chlorophyll_b + 0.1 (3Z)-Phytochromobilin + 0.0112 Zeaxanthin + 0.0112 Antheraxanthin + 0.1497 Lutein + 0.0596 neoxanthin + 0.0112 Violaxanthin + 0.1 epsilon-Carotene + 0.1 7,8-Dihydro-beta-carotene => Pigments in the chloroplast. PigmentPool (biomass), no gene assigned.
- 5 H2O, water + 10 Adenosine 5-triphosphate + 6 NADPH + 2.5 O2, oxygen + Glucose + 5 H+, proton + Lipid + NAD+ + Nucleotides lump metabolite + Secondary metabolites and precursors prod. in chloroplast + Pigments + Proteins + Starch, X+5 glucose units => 5 NADP+ + 10 Adenosine 5-diphosphate + 10 Orthophosphate in the chloroplast. BiomassRxn (biomass), no gene assigned.
- 0.301 L-Alanyl-tRNA + 0.225 L-Lysyl-tRNA + 0.377 L-Leucyl-tRNA + 0.262 L-Arginyl-tRNA(Arg) + 0.147 Glutaminyl-tRNA + 0.267 Glycyl-tRNA(Gly) + 0.094 L-Methionyl-tRNA + 0.341 L-Seryl-tRNA(Ser) + 0.257 L-Valyl-tRNA(Val) + 0.122 L-Prolyl-tRNA(Pro) + 0.105 L-Tyrosyl-tRNA(Tyr) + 0.209 L-Aspartyl-tRNA(Asp) + 0.252 L-Glutamyl-tRNA(Glu) + 0.094 L-Histidyl-tRNA(His) + 0.192 L-Threonyl-tRNA(Thr) + 0.073 L-Cysteinyl-tRNA(Cys) + 0.194 L-Isoleucyl-tRNA(Ile) + 0.162 L-Asparaginyl-tRNA(Asn) + 0.156 L-Phenylalanyl-tRNA(Phe) + 0.502 L-Tryptophanyl-tRNA(Trp) => 0.105 tRNA(Tyr) + 0.301 tRNA(Ala) + 0.262 tRNA(Arg) + 0.162 tRNA(Asn) + 0.209 tRNA(Asp) + 0.073 tRNA(Cys) + 0.147 tRNA(Gln) + 0.267 tRNA(Gly) + 0.094 tRNA(His) + 0.194 tRNA(Ile) + 0.377 tRNA(Leu) + 0.225 tRNA(Lys) + 0.094 tRNA(Met) + 0.156 tRNA(Phe) + 0.122 tRNA(Pro) + 0.341 tRNA(Ser) + 0.192 tRNA(Thr) + 0.502 tRNA(Trp) + 0.257 tRNA(Val) + Proteins + 0.252 tRNA(Glu) in the chloroplast. ProteinPool (biomass), no gene assigned.
- H2O, water + Adenosine 5-triphosphate + 0.447453 prot_standard => Adenosine 5-monophosphate + Diphosphate, Pyrophosphate + H+, proton in the chloroplast. ATP pyrophosphohydrolase (EC 3.1.4.1, 3.6.1.8, 3.6.1.9), no gene assigned.
- NADPH + NAD+ + 0.447453 prot_standard => NADH + NADP+ in the chloroplast. NADPH:NAD+ oxidoreductase (EC 1.6.1.1, 1.6.1.2, 1.6.1.3), no gene assigned.
- NADH + NADP+ + 0.447453 prot_standard => NADPH + NAD+ in the chloroplast. NADPH:NAD+ oxidoreductase (reversible) (EC 1.6.1.1, 1.6.1.2, 1.6.1.3), no gene assigned.
- Glucose + 0.447453 prot_standard => alpha-D-Glucose in the chloroplast. Convert general glucose to alpha-glucose, no gene assigned.
- Glucose + 0.447453 prot_standard => beta-D-Glucose in the chloroplast. Convert general glucose to beta-glucose, no gene assigned.
- Pyridoxal phosphate + Pyridoxal + Pyridoxine + Pyridoxamine + Pyridoxine phosphate + Pyridoxamine phosphate => B6 vitamers in the chloroplast. Pool for B6 vitamers, no gene assigned.
- B6 vitamers => Pyridoxal phosphate + Pyridoxal + Pyridoxine + Pyridoxamine + Pyridoxine phosphate + Pyridoxamine phosphate in the chloroplast. Pool for B6 vitamers (reversible), no gene assigned.
- B6 vitamers [chloroplast] + 0.1 FAD; Flavin adenine dinucleotide [chloroplast] + 0.1 Glutathione [chloroplast] + 0.1 FMN; Riboflavin-5-phosphate [chloroplast] + 0.1 5,6,7,8-Tetrahydrofolate [chloroplast] + 0.1 Riboflavin [cytosol] + 0.1 Geranyl_diphosphate [chloroplast] + 0.1 Geranylgeranyl_diphosphate [chloroplast] + 0.1 4-Aminobenzoate; p-ABA [cytosol] + 0.1 Isochorismate [cytosol] + 0.1 Thiamin monophosphate [chloroplast] + 0.1 Phylloquinone [chloroplast] + 0.1 alpha-Tocopherol [cytosol] + 0.1 Tetrahydropteroyltri-L-glutamate [chloroplast] + 0.1 S-Sulfo-L-cysteine [chloroplast] + 0.1 ent-Kaurene [cytosol] + 0.1 Strigol [cytosol] + 0.1 Plastoquinone-9 [chloroplast] + 0.1 Xanthoxin [cytosol] + 0.1 trans-Zeatin riboside [cytosol] + 0.1 Isoprene [chloroplast] + 0.1 Melatonin precursor export pseudo metabolite [chloroplast] => Secondary metabolites and precursors prod. in chloroplast [chloroplast]. precursorPool (biomass), no gene assigned.
- Secondary metabolites and precursors prod. in chloroplast [chloroplast] => B6 vitamers [chloroplast] + 0.1 FAD; Flavin adenine dinucleotide [chloroplast] + 0.1 Glutathione [chloroplast] + 0.1 FMN; Riboflavin-5-phosphate [chloroplast] + 0.1 5,6,7,8-Tetrahydrofolate [chloroplast] + 0.1 Riboflavin [cytosol] + 0.1 Geranyl_diphosphate [chloroplast] + 0.1 Geranylgeranyl_diphosphate [chloroplast] + 0.1 4-Aminobenzoate; p-ABA [cytosol] + 0.1 Isochorismate [cytosol] + 0.1 Thiamin monophosphate [chloroplast] + 0.1 Phylloquinone [chloroplast] + 0.1 alpha-Tocopherol [cytosol] + 0.1 Tetrahydropteroyltri-L-glutamate [chloroplast] + 0.1 S-Sulfo-L-cysteine [chloroplast] + 0.1 ent-Kaurene [cytosol] + 0.1 Strigol [cytosol] + 0.1 Plastoquinone-9 [chloroplast] + 0.1 Xanthoxin [cytosol] + 0.1 trans-Zeatin riboside [cytosol] + 0.1 Isoprene [chloroplast] + 0.1 Melatonin precursor export pseudo metabolite [chloroplast]. precursorPool (biomass) (reversible), no gene assigned.
- 0.31 dATP + 0.18 dGTP + 0.19 dCTP + 0.16 dTTP + 0.16 dUTP => Nucleotides lump metabolite in the chloroplast. nucelotidePool (biomass), no gene assigned.
- Nucleotides lump metabolite => 0.31 dATP + 0.18 dGTP + 0.19 dCTP + 0.16 dTTP + 0.16 dUTP in the chloroplast. nucelotidePool (biomass) (reversible), no gene assigned.
- Magnesium_cation [cytosol] => Magnesium_cation [chloroplast]. Magnesium Exchange, no gene assigned.
- Magnesium_cation [chloroplast] => Magnesium_cation [cytosol]. Magnesium Exchange (reversible), no gene assigned.
Boundary reactions, chloroplast, leaves the system: H2O, water; H+, proton; beta-Ionone; (2E,4E,6E)-7-Hydroxy-4-methylhepta-2,4,6-trienal.